De Novo Triacylglycerol Biosynthesis TG(21:0/a-25:0/i-21:0) (SMP0109679, PW110722)

Organism: Bos taurus
Category: Metabolite Pathway / Metabolic
Propagated by homology from SMP0035660

Summary
A triglyceride (TG, triacylglycerol, TAG, or triacylglyceride) is an ester derived from glycerol and three fatty acids. Triglycerides are the main constituents of body fat in humans and other animals, as well as vegetable fat. They are also present in the blood to enable the bidirectional transference of adipose fat and blood glucose from the liver, and are a major component of human skin oils (Wikipedia). De novo biosynthesis of triglycerides is also known as the phosphatidic acid pathway, and it is mainly associated with the liver and adipose tissue. All membrane-localized enzymes are coloured dark green in the image. First, dihydroxyacetone phosphate (or glycerone phosphate) from glycolysis is used by the cytosolic enzyme glycerol-3-phosphate dehydrogenase [NAD(+)] to synthesize sn-glycerol 3-phosphate. Second, the mitochondrial outer membrane enzyme glycerol-3-phosphate acyltransferase esterifies an acyl-group to the sn-1 position of sn-glycerol 3-phosphate to form 1-acyl-sn-glycerol 3-phosphate (lysophosphatidic acid or LPA). The next three steps are localized to the endoplasmic reticulum membrane. The enzyme 1-acyl-sn-glycerol-3-phosphate acyltransferase converts LPA into phosphatidic acid (1,2-diacyl-sn-glycerol 3-phosphate) by esterifying an acyl-group to the sn-2 position of the glycerol backbone. Next, magnesium-dependent phosphatidate phosphatase catalyzes the conversion of phosphatidic acid into diacylglycerol. Last, the enzyme diacylglycerol O-acyltransferase synthesizes triacylglycerol from diacylglycerol and a fatty acyl-CoA.

Reactions
1. NADH + Dihydroxyacetone phosphate + Hydrogen Ion => NAD + Glycerol 3-phosphate; catalyst: Glycerol-3-phosphate dehydrogenase [NAD(+)], cytoplasmic (GPD1)
2. Heneicosanoyl-CoA + Glycerol 3-phosphate => Coenzyme A + LPA(21:0/0:0); catalyst: Dihydroxyacetone phosphate acyltransferase (GNPAT)
3. Transport: LPA(21:0/0:0) [Mitochondrial Outer Membrane] => LPA(21:0/0:0) [Endoplasmic Reticulum Membrane]
4. LPA(21:0/0:0) + Anteisopentacosanoyl-CoA => Coenzyme A + PA(21:0/a-25:0); catalyst: 1-acyl-sn-glycerol-3-phosphate acyltransferase alpha (AGPAT1)
5. Water + PA(21:0/a-25:0) => DG(21:0/a-25:0/0:0) + Phosphate; catalyst: Lipin 1 (LPIN1)
6. Isoheneicosanoyl-CoA + DG(21:0/a-25:0/0:0) => Coenzyme A + TG(21:0/a-25:0/i-21:0); catalyst: Diacylglycerol O-acyltransferase 1 (DGAT1)

Linked pathways
Glycolysis via Dihydroxyacetone phosphate

Proteins
Glycerol-3-phosphate dehydrogenase [NAD(+)], cytoplasmic (GPD1, Q5EA88); Dihydroxyacetone phosphate acyltransferase (GNPAT, A4IF87); Lipin 1 (LPIN1, E1BPE8); Diacylglycerol O-acyltransferase 1 (DGAT1, Q8MK44); 1-acyl-sn-glycerol-3-phosphate acyltransferase alpha (AGPAT1, Q95JH2)

Metabolites
Anteisopentacosanoyl-CoA; Coenzyme A; DG(21:0/a-25:0/0:0); Dihydroxyacetone phosphate; Glycerol 3-phosphate; Heneicosanoyl-CoA; Hydrogen Ion; Isoheneicosanoyl-CoA; LPA(21:0/0:0); NAD; NADH; PA(21:0/a-25:0); Phosphate; TG(21:0/a-25:0/i-21:0); Water

References
PMID 8944226, PMID 16305752, PMID 11860120, PMID 19393038, PMID 11827942, PMID 12077321